cholesterol biosynthesis (algae, late side-chain reductase) in Hyphomicrobium nitrativorans
Subsystem of Hyphomicrobium-nitrativorans (paromita98/RECONSTRUCTION-OF-GENOME-SCALE-METABOLIC-MODEL), a genome-scale metabolic model of Hyphomicrobium nitrativorans. It holds 4 reactions and 1 gene.

1. 5alpha-cholest-7-en-3beta-ol, NADH:oxygen 5-oxidoreductase (rxn02371_c0), EC 1.14.19.20, 1.14.21.6
   H+ + O2 + NADH + Lathosterol => 2 H2O + NAD + Provitamin D3  (cytosol)
   Genes: NC_022997_1_414423_413584

2. 5alpha-cholest-7-en-3beta-ol, NADPH:oxygen 5-oxidoreductase (rxn04993_c0), EC 1.14.19.20, 1.14.21.6
   H+ + O2 + NADPH + Lathosterol => 2 H2O + NADP + Provitamin D3  (cytosol)
   Genes: NC_022997_1_414423_413584

3. 5alpha-cholest-7-en-3beta-ol, NAD(P)H:oxygen 5-oxidoreductase (rxn07336_c0), EC 1.14.19.20, 1.14.21.6
   NADP + Episterol <=> NADPH + 5,7,24(28)-Ergostatrienol  (cytosol)
   Genes: NC_022997_1_414423_413584

4. 5alpha-cholest-7-en-3beta-ol, NAD(P)H:oxygen 5-oxidoreductase (rxn15679_c0), EC 1.14.19.20, 1.14.21.6
   NADP + Episterol <=> H+ + NADPH + 5-Dehydroepisterol  (cytosol)
   Genes: NC_022997_1_414423_413584